Tyrosine, Tryptophan, and Phenylalanine Metabolism in an organism or community that the file does not name
Subsystem of GCF_003459885.1 (pascalaldo/bigg_models_data), a genome-scale metabolic model of an organism or community that the file does not name. It holds 19 reactions and 23 genes.
The model file names no subsystems; reactions are grouped by the subsystem or pathway that their identifiers have in BiGG, VMH, KEGG or MetaCyc, so a group may be only a fragment of its pathway.

1. 3-deoxy-D-arabino-heptulosonate 7-phosphate synthetase, EC 2.5.1.54
   D-Erythrose 4-phosphate + H2O + Phosphoenolpyruvate -> 2-Dehydro-3-deoxy-D-arabino-heptonate 7-phosphate + Phosphate  (cytosol)
   Genes: CLOINNGCF_003459885_09470
   Rhea 14717, 14718; KEGG R01826; MetaNetX MNXR97218

2. 3-dehydroquinate synthase, EC 4.2.3.4
   2-Dehydro-3-deoxy-D-arabino-heptonate 7-phosphate -> 3-Dehydroquinate + Phosphate  (cytosol)
   Genes: CLOINNGCF_003459885_12260
   Rhea 21968, 21969; KEGG R03083; MetaNetX MNXR97447

3. 3-dehydroquinate dehydratase, irreversible, EC 4.2.1.10
   3-Dehydroquinate -> 3-Dehydroshikimate + H2O  (cytosol)
   Genes: CLOINNGCF_003459885_01975 or CLOINNGCF_003459885_09515 or CLOINNGCF_003459885_13975
   Rhea 21096, 21097; KEGG R03084; MetaNetX MNXR97449

4. Shikimate dehydrogenase, EC 1.1.1.25, 1.1.1.282
   3-Dehydroshikimate + H+ + NADPH <-> NADP+ + Shikimate  (cytosol)
   Genes: CLOINNGCF_003459885_09475 or CLOINNGCF_003459885_09490
   Rhea 17737, 17738; KEGG R02413; MetaNetX MNXR104378

5. Shikimate kinase, EC 2.7.1.71
   ATP + Shikimate -> ADP + H+ + Shikimate 5-phosphate  (cytosol)
   Rhea 13121, 13122; KEGG R02412; MetaNetX MNXR104379

6. 3-phosphoshikimate 1-carboxyvinyltransferase, EC 2.5.1.19
   Phosphoenolpyruvate + Shikimate 5-phosphate <-> 5-O-(1-Carboxyvinyl)-3-phosphoshikimate + Phosphate  (cytosol)
   Genes: CLOINNGCF_003459885_12245
   Rhea 21256, 21257; KEGG R03460; MetaNetX MNXR103226

7. Chorismate synthase, EC 4.2.3.5
   5-O-(1-Carboxyvinyl)-3-phosphoshikimate -> Chorismate + Phosphate  (cytosol)
   Genes: CLOINNGCF_003459885_12255
   Rhea 21020, 21021; KEGG R01714; MetaNetX MNXR96709

8. Anthranilate synthase, EC 4.1.3.27
   Chorismate + L-Glutamine -> Anthranilate + L-Glutamate + H+ + Pyruvate  (cytosol)
   Genes: CLOINNGCF_003459885_21810 or (CLOINNGCF_003459885_21805 and CLOINNGCF_003459885_21810)
   Rhea 21732, 21733; KEGG R00986; MetaNetX MNXR95843

9. Anthranilate phosphoribosyltransferase, EC 2.4.2.18
   Anthranilate + 5-Phospho-alpha-D-ribose 1-diphosphate -> Diphosphate + N-(5-Phospho-D-ribosyl)anthranilate  (cytosol)
   Genes: CLOINNGCF_003459885_21810 or CLOINNGCF_003459885_21815
   Rhea 11768, 11769; KEGG R01073; MetaNetX MNXR95842

10. Phosphoribosylanthranilate isomerase (irreversible), EC 5.3.1.24
   N-(5-Phospho-D-ribosyl)anthranilate -> 1-(2-Carboxyphenylamino)-1-deoxy-D-ribulose 5-phosphate  (cytosol)
   Genes: CLOINNGCF_003459885_21825
   Rhea 21540, 21541; KEGG R03509; MetaNetX MNXR103156

11. Indole-3-glycerol-phosphate synthase, EC 4.1.1.48
   1-(2-Carboxyphenylamino)-1-deoxy-D-ribulose 5-phosphate + H+ -> C'-(3-Indolyl)-glycerol 3-phosphate + CO2 + H2O  (cytosol)
   Genes: CLOINNGCF_003459885_21820
   Rhea 23476, 23477; KEGG R03508; MetaNetX MNXR100814

12. Tryptophan synthase (indoleglycerol phosphate), EC 4.2.1.20
   C'-(3-Indolyl)-glycerol 3-phosphate + L-Serine -> Glyceraldehyde 3-phosphate + H2O + L-Tryptophan  (cytosol)
   Genes: CLOINNGCF_003459885_21830 or (CLOINNGCF_003459885_21830 and CLOINNGCF_003459885_21835)
   Rhea 10532, 10533; KEGG R02722; MetaNetX MNXR104343

13. Tryptophan synthase (indoleglycerol phosphate), EC 4.1.2.8, 4.2.1.20
   C'-(3-Indolyl)-glycerol 3-phosphate -> Glyceraldehyde 3-phosphate + Indole  (cytosol)
   Genes: CLOINNGCF_003459885_21830 or CLOINNGCF_003459885_21835
   Rhea 14081, 14082; KEGG R02340; MetaNetX MNXR99889

14. Tryptophan synthase (indole), EC 4.2.1.122, 4.2.1.20
   Indole + L-Serine -> H2O + L-Tryptophan  (cytosol)
   Genes: CLOINNGCF_003459885_21830
   Rhea 26434, 26435; KEGG R00674; MetaNetX MNXR104946

15. Phenylalanine transaminase, EC 2.6.1.1, 2.6.1.5, 2.6.1.57, 2.6.1.9
   2-Oxoglutarate + L-Phenylalanine <-> L-Glutamate + Phenylpyruvate  (cytosol)
   Genes: CLOINNGCF_003459885_02630 or CLOINNGCF_003459885_12620 or CLOINNGCF_003459885_12630 or CLOINNGCF_003459885_12955
   Rhea 25152, 25153; KEGG R00694; MetaNetX MNXR126234

16. Tyrosine transaminase, EC 2.6.1.1, 2.6.1.5, 2.6.1.57, 2.6.1.9
   2-Oxoglutarate + L-Tyrosine <-> 3-(4-Hydroxyphenyl)pyruvate + L-Glutamate  (cytosol)
   Genes: CLOINNGCF_003459885_02630 or CLOINNGCF_003459885_12620 or CLOINNGCF_003459885_12630 or CLOINNGCF_003459885_12955
   Rhea 15093, 15094; KEGG R00734; MetaNetX MNXR105000

17. Chorismate mutase, EC 5.4.99.5
   Chorismate -> Prephenate  (cytosol)
   Genes: CLOINNGCF_003459885_09470 or CLOINNGCF_003459885_12265 or CLOINNGCF_003459885_16545
   Rhea 13897, 13898; KEGG R01715; MetaNetX MNXR96708

18. Prephenate dehydrogenase, EC 1.3.1.12
   NAD+ + Prephenate -> 3-(4-Hydroxyphenyl)pyruvate + CO2 + NADH  (cytosol)
   Genes: CLOINNGCF_003459885_12240
   Rhea 13869, 13870; KEGG R01728; MetaNetX MNXR103121

19. Prephenate dehydratase, EC 4.2.1.51, 4.2.1.91
   H+ + Prephenate -> CO2 + H2O + Phenylpyruvate  (cytosol)
   Genes: CLOINNGCF_003459885_12265
   Rhea 21648, 21649; KEGG R01373; MetaNetX MNXR126086

Genes: CLOINNGCF_003459885_21810, CLOINNGCF_003459885_21815, CLOINNGCF_003459885_21805, CLOINNGCF_003459885_09470, CLOINNGCF_003459885_12265, CLOINNGCF_003459885_16545, CLOINNGCF_003459885_12255, CLOINNGCF_003459885_12260, CLOINNGCF_003459885_01975, CLOINNGCF_003459885_09515, CLOINNGCF_003459885_13975, CLOINNGCF_003459885_21820, CLOINNGCF_003459885_02630, CLOINNGCF_003459885_12620, CLOINNGCF_003459885_12630, CLOINNGCF_003459885_12955, CLOINNGCF_003459885_12240, CLOINNGCF_003459885_21825, CLOINNGCF_003459885_12245, CLOINNGCF_003459885_09475, CLOINNGCF_003459885_09490, CLOINNGCF_003459885_21830, CLOINNGCF_003459885_21835